AGORA2 Streptococcus agalactiae GB00548: Fatty acid biosynthesis
Organism: Streptococcus agalactiae GB00548
3 reactions and 1 gene.

reaction | equation | compartment | EC | gene rule | PMID
HOPC4OR: 3-Hydroxy-OPC4-CoA :NAD+ Oxidoreductase | 3-Hydroxy-OPC4-CoA + NAD+ <-> 3-Oxo-OPC4-CoA + H+ + NADH | cytosol | - | SAG0327_RS114370 | -
HOPC6OR: 3-Hydroxy-OPC6-CoA:NAD+ Oxidoreductase | 3-Hydroxy-OPC6-CoA + NAD+ <-> 3-Oxo-OPC6-CoA + H+ + NADH | cytosol | - | SAG0327_RS114370 | -
HOPC8OR: 3-Hydroxy-OPC8-CoA:NAD+ Oxidoreductase | 3-Hydroxy-OPC8-CoA + NAD+ <-> 3-Oxo-OPC8-CoA + H+ + NADH | cytosol | - | SAG0327_RS114370 | -